Glutamicibacter_sp_S1_bc1_testmultiplegenomes (TheMEMOLab/SalmonMicrobialGenomeAtlas_SMGA): Porphyrin and chlorophyll metabolism
Organism: an organism or community that the file does not name
17 reactions and 9 genes.
The model file names no subsystems; reactions are grouped by the subsystem or pathway that their identifiers have in BiGG, VMH, KEGG or MetaCyc, so a group may be only a fragment of its pathway.

1. 5 aminolevulinate hydro lyase adding 5 aminolevulinate and cyclizing porphobilinogen forming (R_rxn00029), EC 4.2.1.24
   2 5-Amino-4-oxopentanoate => 2 H2O + H+ + Porphobilinogen  (cytosol)
   Genes: Glutamicibacter_sp._S1_bc1__testmultiplegenomes.RAST.CDS.591

2. porphobilinogen 4 2 carboxyethyl 3 carboxymethylpyrrol 2 ylmethyltransferase hydrolysing (R_rxn00060), EC 2.5.1.61, 4.3.1.8
   H2O + 4 Porphobilinogen => 4 Ammonium + Hydroxymethylbilane  (cytosol)
   Genes: Glutamicibacter_sp._S1_bc1__testmultiplegenomes.RAST.CDS.593

3. Hydroxymethylbilane hydro lyasecyclizing (R_rxn02264), EC 4.2.1.75
   Hydroxymethylbilane <=> H2O + Uroporphyrinogen III  (cytosol)
   Genes: Glutamicibacter_sp._S1_bc1__testmultiplegenomes.RAST.CDS.1182 or Glutamicibacter_sp._S1_bc1__testmultiplegenomes.RAST.CDS.592

4. Uroporphyrinogen III carboxy lyase (R_rxn02288), EC 4.1.1.37
   4 H+ + Uroporphyrinogen III => 4 CO2 + Coproporphyrinogen III  (cytosol)
   Genes: Glutamicibacter_sp._S1_bc1__testmultiplegenomes.RAST.CDS.597

5. S 4 Amino 5 oxopentanoate 4 5 aminomutase (R_rxn01629), EC 5.4.3.8
   5-Amino-4-oxopentanoate <=> L-Glutamate 1-semialdehyde  (cytosol)
   Genes: Glutamicibacter_sp._S1_bc1__testmultiplegenomes.RAST.CDS.590

6. S Adenosyl L methionine uroporphyrin III C methyltransferase (R_rxn02056), EC 4.99.1.4
   2 H+ + Siroheme <=> Fe2+ + Sirohydrochlorin  (cytosol)
   Genes: Glutamicibacter_sp._S1_bc1__testmultiplegenomes.RAST.CDS.297

7. protoporphyrinogen IX oxygen oxidoreductase (R_rxn02304), EC 1.3.3.4
   3 O2 + 2 Protoporphyrinogen IX => 6 H2O + 2 Protoporphyrin  (cytosol)
   Genes: Glutamicibacter_sp._S1_bc1__testmultiplegenomes.RAST.CDS.596

8. S Adenosyl L methionine uroporphyrin III C methyltransferase (R_rxn02774), EC 1.3.1.76
   NAD+ + Dihydrosirohydrochlorin => 2 H+ + NADH + Sirohydrochlorin  (cytosol)
   Genes: unknown gene

9. Nicotinate nucleotide dimethylbenzimidazole phospho D ribosyltransferase (R_rxn02897), EC 2.4.2.21
   Nicotinate D-ribonucleotide + 5,6-Dimethylbenzimidazole => H+ + Nicotinate + N1-(5-Phospho-alpha-D-ribosyl)-5,6-dimethylbenzimidazole  (cytosol)
   Genes: unknown gene

10. R04594 (R_rxn03150), EC 3.1.3.73
   H2O + N1-(5-Phospho-alpha-D-ribosyl)-5,6-dimethylbenzimidazole => Phosphate + N1-(alpha-D-ribosyl)-5,6-dimethylbenzimidazole  (cytosol)
   Genes: unknown gene

11. R05223 (R_rxn03538), EC 2.7.8.26
   N1-(alpha-D-ribosyl)-5,6-dimethylbenzimidazole + Adenosine-GDP-cobinamide => H+ + GMP + Adenosylcobalamin  (cytosol)
   Genes: unknown gene

12. Uroporphyrinogen I carboxy lyase (R_rxn03384), EC 4.1.1.37
   4 H+ + Uroporphyrinogen I(8-) => 4 CO2 + Coproporphyrinogen I  (cytosol)
   Genes: Glutamicibacter_sp._S1_bc1__testmultiplegenomes.RAST.CDS.597

13. ATP cobinamide Cobeta adenosyltransferase (R_rxn05029), EC 2.5.1.17
   ATP + H+ + Cobinamide => Inorganic triphosphate + Adenosyl cobinamide  (cytosol)
   Genes: unknown gene

14. R05221 (R_rxn03536), EC 2.7.1.156
   ATP + Adenosyl cobinamide => H+ + ADP + Adenosyl cobinamide phosphate  (cytosol)
   Genes: unknown gene

15. R05222 (R_rxn03537), EC 2.7.7.62
   GTP + Adenosyl cobinamide phosphate => H+ + Diphosphate + Adenosine-GDP-cobinamide  (cytosol)
   Genes: unknown gene

16. protoheme IX farnesyltransferase (R_rxn05120), EC 2.5.1.-
   H2O + Farnesyl diphosphate + Protoheme => H+ + Diphosphate + Heme O  (cytosol)
   Genes: Glutamicibacter_sp._S1_bc1__testmultiplegenomes.RAST.CDS.340

17. protoporphyrinogen oxidase (R_rxn20627), EC 1.3.3.4
   3 O2 + Protoporphyrinogen IX => 3 Hydrogen peroxide + Protoporphyrin  (cytosol)
   Genes: Glutamicibacter_sp._S1_bc1__testmultiplegenomes.RAST.CDS.596